AGORA2 Escherichia coli BW2952: Ascorbate and aldarate metabolism
Organism: Escherichia coli BW2952
7 reactions and 12 genes.

1. 2-Dehydro-3-deoxy-L-arabinonate hydro-lyase, EC 4.2.1.43
   2-Dehydro-3-deoxy-L-pentonate → 2,5-Dioxopentanoate + Water  (cytosol)
   Genes: WP_000048190.1 or BWG_RS10185

2. L-ascorbate 6-phosphate lactonase, EC 3.1.1.-
   L-ascorbate-6-phosphate + Water → 3-keto-L-gulonate-6-phosphate + proton  (cytosol)
   Genes: BWG_RS21610

3. galactarate dehydratase, EC 4.2.1.42
   D-Galactarate → 5-Dehydro-4-deoxy-D-glucarate + Water  (cytosol)
   Genes: (BWG_RS15675 or WP_001273753.1) or (BWG_RS10125 or WP_001226601.1 or BWG_RS19150 or WP_000699460.1)

4. 5-dehydro-4-deoxyglucarate aldolase, EC 4.1.2.20
   5-Dehydro-4-deoxy-D-glucarate → 2-Hydroxy-3-oxopropanoate + Pyruvate  (cytosol)
   Genes: BWG_RS15665

5. 2-dehydro-3-deoxyglucarate aldolase (EC 4.1.2.20)
   2-Hydroxy-3-oxopropanoate + Pyruvate ⇌ 2-Dehydro-3-deoxy-D-glucarate  (cytosol)
   Genes: BWG_RS15665

6. glucarate dehydratase, EC 4.2.1.40
   D-glucarate(2-) → 5-Dehydro-4-deoxy-D-glucarate + Water  (cytosol)
   Genes: BWG_RS13950 or WP_000098255.1

7. D-glucarate hydro-lyase, EC 4.2.1.40
   D-glucarate(2-) → 2-Dehydro-3-deoxy-D-glucarate + Water  (cytosol)
   Genes: WP_000098255.1 or BWG_RS13950

Genes: WP_000048190.1, BWG_RS10185, BWG_RS15665, BWG_RS21610, BWG_RS15675, WP_001273753.1, BWG_RS10125, WP_001226601.1, BWG_RS19150, WP_000699460.1, BWG_RS13950, WP_000098255.1